One subsystem of 1316414.3 (emmamglass/PATHGENN), a genome-scale metabolic model of Enterococcus sp. HSIEG1: 6 reactions and 11 genes.
The model file names no subsystems; reactions are grouped by the subsystem or pathway that their identifiers have in BiGG, VMH, KEGG or MetaCyc, so a group may be only a fragment of its pathway.
Gene identifiers with a prefix, such as fbt:D770_25305, appear to be sequence matches in KEGG and can belong to other species.

1. rxn07541, EC 1.7.1.-
   o-Nitrobenzoate + 2 NADPH + 2 H+ ⇌ o-Hydroxylaminobenzoate + H2O + 2 NADP  (cytosol)
   Genes: ag:BAF56676

2. Acylamide aminohydrolase, EC 3.5.1.4
   Benzamide + H2O → NH3 + Benzoate  (cytosol)
   Genes: fbt:D770_25305 or vei:Veis_0353 or mmw:Mmwyl1_0451 or ecas:ECBG_02729 or lagg:B0E33_10030

3. vanillin:NAD oxidoreductase, EC 1.2.1.67
   Vanillin + H2O + NAD ⇌ Vanillate + NADH + 2 H+  (cytosol)
   Genes: pstg:E8M01_18255 or phr:C6569_00880

4. (S)-2-Hydroxy-2-Phenylacetate:Acceptor 2-Oxidoreductase, EC 1.1.99.31
   (S)-Mandelate + FMN ⇌ Benzoylformate + FMNH2  (cytosol)
   Genes: bhm:D558_0941

5. Benzoyl phosphate phosphohydrolase, EC 3.6.1.7
   Benzoyl phosphate + H2O → Phosphate + H+ + Benzoate  (cytosol)
   Genes: ega:AL523_10515

6. 4-Nitrophenylphosphatase, EC 3.1.3.1, 3.1.3.2, 3.1.3.41
   4-Nitrophenyl phosphate + H2O ⇌ PNP + Phosphate  (cytosol)
   Genes: ega:AL523_08210

Subsystem: Aminobenzoate degradation